SRR9222310.asm1 (Gibbons-Lab/2021_microbiome_course_data): Inorganic Ion Transport and Metabolism
Organism: an organism or community that the file does not name
38 reactions and 42 genes.
The model file names no subsystems; reactions are grouped by the subsystem or pathway that their identifiers have in BiGG, VMH, KEGG or MetaCyc, so a group may be only a fragment of its pathway.

- Calcium [cytosol] + Sodium [periplasm] ⇌ Calcium [periplasm] + Sodium [cytosol]. Calcium / sodium antiporter (1:1), no gene assigned.
- ATP [cytosol] + Copper [cytosol] + H2O [cytosol] → ADP [cytosol] + Copper [periplasm] + H+ [cytosol] + Phosphate [cytosol]. Copper (Cu+2) ABC transporter (periplasm) (EC 3.6.3.4), encoded by k141_54_131.
- ATP [cytosol] + Fe2+ [periplasm] + H2O [cytosol] → ADP [cytosol] + Fe2+ [cytosol] + H+ [cytosol] + Phosphate [cytosol]. Iron (II) transport via ABC system (periplasm), encoded by k141_68_225 or (k141_68_353 and k141_68_354 and k141_68_355).
- Fe2+ [periplasm] + H+ [periplasm] → Fe2+ [cytosol] + H+ [cytosol]. Iron (II) transport in via proton symport (periplasm), encoded by k141_68_325.
- ATP [cytosol] + Fe(III)dicitrate [periplasm] + H2O [cytosol] → ADP [cytosol] + 2 Citrate [cytosol] + Iron (Fe3+) [cytosol] + H+ [cytosol] + Phosphate [cytosol]. Iron transport from ferric-dicitrate via ABC system (periplasm), encoded by k141_54_56 or (k141_46_59 and k141_71_44) or (k141_68_159 and k141_68_288) or (k141_68_288 and k141_68_289).
- ATP [cytosol] + Iron (Fe3+) [periplasm] + H2O [cytosol] → ADP [cytosol] + Iron (Fe3+) [cytosol] + H+ [cytosol] + Phosphate [cytosol]. Iron (III) transport via ABC system (periplasm to cytoplasm) (EC 3.6.3.30), encoded by k141_61_27 or k141_71_64 or (k141_46_67 and k141_71_64).
- ATP [cytosol] + Fe-enterobactin [periplasm] + H2O [cytosol] → ADP [cytosol] + Fe-enterobactin [cytosol] + H+ [cytosol] + Phosphate [cytosol]. Fe-enterobactin transport via ABC system (periplasm) (EC 3.6.3.34), encoded by k141_68_289.
- 2 Fe-enterobactin + Reduced riboflavin → 2 Enterochelin + 2 Fe2+ + 2 H+ + Riboflavin C17H20N4O6 in the cytosol. Fe-enterobactin reduction (Fe(III)-unloading), no gene assigned.
- Enterochelin [periplasm] + H+ [periplasm] → Enterochelin [extracellular space] + H+ [cytosol]. Enterochelin transport (secretion periplasm), no gene assigned.
- Hydrogen sulfide + 2 O2 → 2 H+ + Sulfate in the cytosol. Hydrogen sulfide oxidation, spontaneous (no gene).
- H+ [periplasm] + Potassium [periplasm] → H+ [cytosol] + Potassium [cytosol]. Potassium transport in via proton symport (periplasm), encoded by k141_24_3 or (k141_24_2 and k141_24_3).
- ATP [cytosol] + H2O [cytosol] + Magnesium [periplasm] → ADP [cytosol] + H+ [cytosol] + Magnesium [cytosol] + Phosphate [cytosol]. Magnesium (Mg+2) ABC transporter (ubtake, periplasm) (EC 3.6.3.2), encoded by k141_52_11 or k141_68_179.
- ATP [cytosol] + H2O [cytosol] + Manganese [periplasm] → ADP [cytosol] + H+ [cytosol] + Manganese [cytosol] + Phosphate [cytosol]. Manganese Mn2 transport via ABC system periplasm (EC 3.6.3.35), encoded by (k141_47_5 and k141_47_6) or (k141_68_353 and k141_68_354 and k141_68_355).
- Ammonium [periplasm] ⇌ Ammonium [cytosol]. Ammonia reversible transport (periplasm), encoded by k141_68_118 (can also be spontaneous).
- O2 [periplasm] ⇌ O2 [cytosol]. O2 transport via diffusion (periplasm), spontaneous (no gene).
- ATP [cytosol] + H2O [cytosol] + Phosphate [periplasm] → ADP [cytosol] + H+ [cytosol] + 2 Phosphate [cytosol]. Phosphate transport via ABC system (uptake, periplasm) (EC 3.6.3.27), encoded by k141_71_8 or k141_71_9 or (k141_71_11 and k141_71_8) or (k141_71_11 and k141_71_9) or (k141_71_10 and k141_71_11 and k141_71_8).
- ATP [cytosol] + H2O [cytosol] + Salmochelin-S4-Fe-III [periplasm] → ADP [cytosol] + H+ [cytosol] + Phosphate [cytosol] + Salmochelin-S4-Fe-III [cytosol]. Salmochelin S4 Fe III transport via ABC system periplasm, encoded by k141_68_289.
- Reduced riboflavin + 2 Salmochelin-S4-Fe-III → 2 Fe2+ + 4 H+ + Riboflavin C17H20N4O6 + 2 Salmochelin-S4 in the cytosol. Salmochelin S4 Fe III reduction Fe III unloading, no gene assigned.
- H+ [periplasm] + Salmochelin-S4 [periplasm] → H+ [cytosol] + Salmochelin-S4 [extracellular space]. Salmochelin S4 transport secretion periplasm, no gene assigned.
- Selenite [extracellular space] ⇌ Selenite [cytosol]. Selenite transport via diffusion, cytosol, no gene assigned.
- ATP [cytosol] + H2O [cytosol] + Selenate [periplasm] → ADP [cytosol] + H+ [cytosol] + Phosphate [cytosol] + Selenate [cytosol]. Selenatenate transport via ABC system (periplasm), encoded by k141_35_39 or k141_68_177 or k141_71_64 or (k141_33_40 and k141_64_18).
- Selenate [extracellular space] ⇌ Selenate [cytosol]. SELt, no gene assigned.
- 2 H+ [periplasm] + Selenate [periplasm] → 2 H+ [cytosol] + Selenate [cytosol]. Selenate transport via proton symport (periplasm), encoded by k141_33_40 and k141_64_18.
- ATP [cytosol] + H2O [cytosol] + Selenite [periplasm] → ADP [cytosol] + H+ [cytosol] + Phosphate [cytosol] + Selenite [cytosol]. Selenite ABC transporter (periplasm), encoded by k141_33_40 and k141_64_18.
- H+ [periplasm] + Selenite [periplasm] → H+ [cytosol] + Selenite [cytosol]. Selenite transport via proton symport (periplasm), encoded by k141_33_40 and k141_64_18.
- H+ [periplasm] + Sulfate [periplasm] → H+ [cytosol] + Sulfate [cytosol]. Sulfate transport in via proton symport (periplasm to cytoplasm), encoded by k141_68_304.
- ATP [cytosol] + H2O [cytosol] + Sulfate [periplasm] → ADP [cytosol] + H+ [cytosol] + Phosphate [cytosol] + Sulfate [cytosol]. Sulfate transport via ABC system (periplasm) (EC 3.6.3.25), encoded by k141_64_18 or k141_68_177 or (k141_33_39 and k141_64_18) or (k141_33_40 and k141_64_18) or (k141_61_10 and k141_70_70).
- ATP [cytosol] + H2O [cytosol] + Thiosulfate [periplasm] → ADP [cytosol] + H+ [cytosol] + Phosphate [cytosol] + Thiosulfate [cytosol]. Thiosulfate transport via ABC system (periplasm) (EC 3.6.3.25), encoded by k141_64_18 or k141_68_177 or (k141_33_40 and k141_64_18) or (k141_61_10 and k141_70_70).
- ATP [cytosol] + Cadmium [cytosol] + H2O [cytosol] → ADP [cytosol] + Cadmium [periplasm] + H+ [cytosol] + Phosphate [cytosol]. Cadmium (Cd+2) ABC transporter (periplasm) (EC 3.6.3.3, 3.6.3.46), encoded by k141_54_131.
- Cadmium [periplasm] → Cadmium [cytosol]. Cadmium (+2) transport in via permease (no H+), no gene assigned.
- 2 Chloride [cytosol] + H+ [periplasm] → 2 Chloride [periplasm] + H+ [cytosol]. Chloride transport out via proton antiport (2:1) (periplasm), encoded by k141_68_485.
- Chloride [periplasm] → Chloride [cytosol]. Chloride ion transport in via diffusion (periplasm), encoded by k141_68_485.
- ATP [cytosol] + Co2+ [cytosol] + H2O [cytosol] → ADP [cytosol] + Co2+ [periplasm] + H+ [cytosol] + Phosphate [cytosol]. Cobalt (Co+2) ABC transporter (periplasm), encoded by k141_49_113 or k141_54_131.
- ATP [cytosol] + Co2+ [periplasm] + H2O [cytosol] → ADP [cytosol] + Co2+ [cytosol] + H+ [cytosol] + Phosphate [cytosol]. Cobalt II transport via ABC system periplasm I, encoded by k141_49_112 or k141_49_113.
- ATP [cytosol] + H2O [cytosol] + Nickel [cytosol] → ADP [cytosol] + H+ [cytosol] + Nickel [periplasm] + Phosphate [cytosol]. Nickle (Ni+2) ABC transporter (periplasm) (EC 3.6.3.24), encoded by k141_47_6.
- ATP [cytosol] + H2O [cytosol] + Nickel [periplasm] → ADP [cytosol] + H+ [cytosol] + Nickel [cytosol] + Phosphate [cytosol]. Nickel transport via ABC system (uptake, periplasm) (EC 3.6.3.24), encoded by k141_33_110 or k141_49_112 or k141_49_113 or k141_68_179 or k141_70_78 or (k141_47_6 and k141_50_16).
- ATP [cytosol] + H2O [cytosol] + Zinc [cytosol] → ADP [cytosol] + H+ [cytosol] + Phosphate [cytosol] + Zinc [periplasm]. Zinc (Zn+2) ABC transporter, efflux (periplasm) (EC 3.6.3.5), encoded by k141_54_131.
- ATP [cytosol] + H2O [cytosol] + Zinc [periplasm] → ADP [cytosol] + H+ [cytosol] + Phosphate [cytosol] + Zinc [cytosol]. Zinc (Zn+2) transport via ABC system (periplasm) (EC 3.6.3.5), encoded by k141_47_5 or k141_68_355 or (k141_46_42 and k141_47_5) or (k141_47_5 and k141_47_6) or (k141_47_5 and k141_49_123) or (k141_47_5 and k141_68_355).

Genes: k141_54_131, k141_68_485, k141_49_113, k141_49_112, k141_68_225, k141_68_353, k141_68_354, k141_68_355, k141_68_325, k141_54_56, k141_46_59, k141_71_44, k141_68_159, k141_68_288, k141_68_289, k141_61_27, k141_71_64, k141_46_67, k141_24_3, k141_24_2, k141_52_11, k141_68_179, k141_47_5, k141_47_6, k141_68_118, k141_33_110, k141_70_78, k141_50_16, k141_71_8, k141_71_9, k141_71_11, k141_71_10, k141_35_39, k141_68_177, k141_33_40, k141_64_18, k141_68_304, k141_33_39, k141_61_10, k141_70_70, k141_46_42, k141_49_123